A KEGG organism pathway
Organism: Corynebacterium atrinae (Prokaryotes > Bacteria > Actinomycetota > Corynebacterium)
Projected from a reference pathway through KEGG orthologs, so not all of it need apply to this organism.

Reaction sequence 1:
(1) Pyruvate => (S)-2-Acetolactate. (S)-2-Acetolactate + CO2 <=> 2 Pyruvate (R00226, EC 2.2.1.6). Catalysed by acetolactate synthase I/II/III large subunit: ilvB (CATRI_05560); acetolactate synthase I/III small subunit: ilvH (CATRI_05565).
(2) (S)-2-Acetolactate <=> 3-Hydroxy-3-methyl-2-oxobutanoic acid (R05071, EC 1.1.1.86). Catalysed by ketol-acid reductoisomerase: ilvC (CATRI_05570).
(3) 3-Hydroxy-3-methyl-2-oxobutanoic acid => (R)-2,3-Dihydroxy-3-methylbutanoate. (R)-2,3-Dihydroxy-3-methylbutanoate + NADP+ <=> 3-Hydroxy-3-methyl-2-oxobutanoic acid + NADPH + H+ (R04440, EC 1.1.1.86). Catalysed by ketol-acid reductoisomerase: ilvC.
  Alternative to steps 2-3: (S)-2-Acetolactate => (R)-2,3-Dihydroxy-3-methylbutanoate. (R)-2,3-Dihydroxy-3-methylbutanoate + NADP+ <=> (S)-2-Acetolactate + NADPH + H+ (R04439, EC 1.1.1.86). Catalysed by ketol-acid reductoisomerase: ilvC.
(4) (R)-2,3-Dihydroxy-3-methylbutanoate => 3-Methyl-2-oxobutanoic acid. (R)-2,3-Dihydroxy-3-methylbutanoate <=> 3-Methyl-2-oxobutanoic acid + H2O (R04441, EC 4.2.1.9). Catalysed by dihydroxy-acid dehydratase: ilvD (CATRI_05545).
(5) 3-Methyl-2-oxobutanoic acid <=> L-Valine. L-Valine + 2-Oxoglutarate <=> 3-Methyl-2-oxobutanoic acid + L-Glutamate (R01214, EC 2.6.1.42). Catalysed by branched-chain amino acid aminotransferase: ilvE1 (CATRI_08890).
(6) New starting compound: 2-Oxobutanoate => (S)-2-Aceto-2-hydroxybutanoate. Pyruvate + 2-Oxobutanoate <=> (S)-2-Aceto-2-hydroxybutanoate + CO2 (R08648, EC 2.2.1.6). Catalysed by acetolactate synthase I/II/III large subunit: ilvB; acetolactate synthase I/III small subunit: ilvH.
(7) (S)-2-Aceto-2-hydroxybutanoate <=> (R)-3-Hydroxy-3-methyl-2-oxopentanoate (R05069, EC 1.1.1.86). Catalysed by ketol-acid reductoisomerase: ilvC.
(8) (R)-3-Hydroxy-3-methyl-2-oxopentanoate => (R)-2,3-Dihydroxy-3-methylpentanoate. (R)-2,3-Dihydroxy-3-methylpentanoate + NADP+ <=> (R)-3-Hydroxy-3-methyl-2-oxopentanoate + NADPH + H+ (R05068, EC 1.1.1.86). Catalysed by ketol-acid reductoisomerase: ilvC.
(9) (R)-2,3-Dihydroxy-3-methylpentanoate => (S)-3-Methyl-2-oxopentanoic acid. (R)-2,3-Dihydroxy-3-methylpentanoate <=> (S)-3-Methyl-2-oxopentanoic acid + H2O (R05070, EC 4.2.1.9). Catalysed by dihydroxy-acid dehydratase: ilvD.
(10) (S)-3-Methyl-2-oxopentanoic acid <=> L-Isoleucine. L-Isoleucine + 2-Oxoglutarate <=> (S)-3-Methyl-2-oxopentanoic acid + L-Glutamate (R02199, EC 2.6.1.42). Catalysed by branched-chain amino acid aminotransferase: ilvE1.

Reaction sequence 2:
(1) L-Aspartate => 4-Phospho-L-aspartate. ATP + L-Aspartate <=> ADP + 4-Phospho-L-aspartate (R00480, EC 2.7.2.4). Catalysed by aspartate kinase: lysC (CATRI_01075).
(2) 4-Phospho-L-aspartate => L-Aspartate 4-semialdehyde. L-Aspartate 4-semialdehyde + Orthophosphate + NADP+ <=> 4-Phospho-L-aspartate + NADPH + H+ (R02291, EC 1.2.1.11). Catalysed by aspartate-semialdehyde dehydrogenase: asd (CATRI_01080).
(3) L-Aspartate 4-semialdehyde => (2S,4S)-4-Hydroxy-2,3,4,5-tetrahydrodipicolinate. L-Aspartate 4-semialdehyde + Pyruvate <=> (2S,4S)-4-Hydroxy-2,3,4,5-tetrahydrodipicolinate + H2O (R10147, EC 4.3.3.7). Catalysed by 4-hydroxy-tetrahydrodipicolinate synthase: dapA (CATRI_07845), yagE (CATRI_11350).
(4) (2S,4S)-4-Hydroxy-2,3,4,5-tetrahydrodipicolinate => 2,3,4,5-Tetrahydrodipicolinate. 2,3,4,5-Tetrahydrodipicolinate + NAD+ + H2O <=> (2S,4S)-4-Hydroxy-2,3,4,5-tetrahydrodipicolinate + NADH + H+ (R04198, EC 1.17.1.8). Catalysed by 4-hydroxy-tetrahydrodipicolinate reductase: dapB (CATRI_07855). Alternatively: 2,3,4,5-Tetrahydrodipicolinate + NADP+ + H2O <=> (2S,4S)-4-Hydroxy-2,3,4,5-tetrahydrodipicolinate + NADPH + H+ (R04199, EC 1.17.1.8). Catalysed by 4-hydroxy-tetrahydrodipicolinate reductase: dapB.
(5) 2,3,4,5-Tetrahydrodipicolinate => N-Succinyl-2-L-amino-6-oxoheptanedioate. Succinyl-CoA + 2,3,4,5-Tetrahydrodipicolinate + H2O <=> CoA + N-Succinyl-2-L-amino-6-oxoheptanedioate (R04365, EC 2.3.1.117). Catalysed by 2,3,4,5-tetrahydropyridine-2,6-dicarboxylate N-succinyltransferase: dapD1 (CATRI_04755), dapD2 (CATRI_04765).
(6) N-Succinyl-2-L-amino-6-oxoheptanedioate => N-Succinyl-LL-2,6-diaminoheptanedioate. N-Succinyl-LL-2,6-diaminoheptanedioate + 2-Oxoglutarate <=> N-Succinyl-2-L-amino-6-oxoheptanedioate + L-Glutamate (R04475, EC 2.6.1.17). Catalysed by acetylornithine/N-succinyldiaminopimelate aminotransferase: argD (CATRI_06000); N-succinyldiaminopimelate aminotransferase: dapC (CATRI_03305).
(7) N-Succinyl-LL-2,6-diaminoheptanedioate => LL-2,6-Diaminoheptanedioate. N-Succinyl-LL-2,6-diaminoheptanedioate + H2O <=> Succinate + LL-2,6-Diaminoheptanedioate (R02734, EC 3.5.1.18). Catalysed by succinyl-diaminopimelate desuccinylase: dapE1 (CATRI_04770).
(8) LL-2,6-Diaminoheptanedioate <=> meso-2,6-Diaminoheptanedioate (R02735, EC 5.1.1.7). Catalysed by diaminopimelate epimerase: dapF (CATRI_07715).
(9) meso-2,6-Diaminoheptanedioate => L-Lysine. meso-2,6-Diaminoheptanedioate <=> L-Lysine + CO2 (R00451, EC 4.1.1.20). Catalysed by diaminopimelate decarboxylase: lysA (CATRI_05095).

Reaction sequence 3 (genes listed for only part of it):
(1) L-Aspartate => 4-Phospho-L-aspartate. Reaction R00480 (lysC), as in step 1 of reaction sequence 2.
(2) 4-Phospho-L-aspartate => L-Aspartate 4-semialdehyde. Reaction R02291 (asd), as in step 2 of reaction sequence 2.
(3) L-Aspartate 4-semialdehyde => L-Homoserine. L-Homoserine + NAD+ <=> L-Aspartate 4-semialdehyde + NADH + H+ (R01773, EC 1.1.1.3). Catalysed by homoserine dehydrogenase: hom (CATRI_05130). Alternatively: L-Homoserine + NADP+ <=> L-Aspartate 4-semialdehyde + NADPH + H+ (R01775, EC 1.1.1.3). Catalysed by homoserine dehydrogenase: hom.
(4) L-Homoserine => O-Succinyl-L-homoserine. Succinyl-CoA + L-Homoserine <=> CoA + O-Succinyl-L-homoserine (R01777, EC 2.3.1.46). Catalysed by homoserine O-acetyltransferase/O-succinyltransferase: metX (CATRI_02545).
(5) O-Succinyl-L-homoserine => L-Cystathionine. O-Succinyl-L-homoserine + L-Cysteine <=> L-Cystathionine + Succinate (R03260, EC 2.5.1.48). Catalysed by cystathionine gamma-synthase: metB (CATRI_09960).
(6) From the product of step 3: L-Homoserine => O-Phospho-L-homoserine. ATP + L-Homoserine <=> ADP + O-Phospho-L-homoserine (R01771, EC 2.7.1.39). Catalysed by homoserine kinase: thrB (CATRI_05135).
(7) O-Phospho-L-homoserine => L-Cystathionine. Reaction R13363. No gene is listed for this step.
(8) L-Cystathionine => L-Homocysteine. L-Cystathionine + H2O <=> L-Homocysteine + Ammonia + Pyruvate (R01286, EC 4.4.1.13). Catalysed by cysteine-S-conjugate beta-lyase: patB (CATRI_09420).
(9) L-Homocysteine => L-Methionine. 5-Methyltetrahydropteroyltri-L-glutamate + L-Homocysteine <=> Tetrahydropteroyltri-L-glutamate + L-Methionine (R04405, EC 2.1.1.14). Catalysed by 5-methyltetrahydropteroyltriglutamate--homocysteine methyltransferase: metE (CATRI_00215).

Reaction sequence 4:
(1) 5-Phospho-alpha-D-ribose 1-diphosphate => 1-(5-Phospho-D-ribosyl)-ATP. 1-(5-Phospho-D-ribosyl)-ATP + Diphosphate <=> ATP + 5-Phospho-alpha-D-ribose 1-diphosphate (R01071, EC 2.4.2.17). Catalysed by ATP phosphoribosyltransferase: hisG (CATRI_06600).
(2) 1-(5-Phospho-D-ribosyl)-ATP => Phosphoribosyl-AMP. 1-(5-Phospho-D-ribosyl)-ATP + H2O <=> Phosphoribosyl-AMP + Diphosphate (R04035, EC 3.6.1.31). Catalysed by phosphoribosyl-ATP pyrophosphohydrolase: hisE (CATRI_06605).
(3) Phosphoribosyl-AMP => 5-(5-Phospho-D-ribosylaminoformimino)-1-(5-phosphoribosyl)-imidazole-4-carboxamide. Phosphoribosyl-AMP + H2O <=> 5-(5-Phospho-D-ribosylaminoformimino)-1-(5-phosphoribosyl)-imidazole-4-carboxamide (R04037, EC 3.5.4.19). Catalysed by phosphoribosyl-AMP cyclohydrolase: CATRI_08445.
(4) 5-(5-Phospho-D-ribosylaminoformimino)-1-(5-phosphoribosyl)-imidazole-4-carboxamide <=> N-(5'-Phospho-D-1'-ribulosylformimino)-5-amino-1-(5''-phospho-D-ribosyl)-4-imidazolecarboxamide (R04640, EC 5.3.1.16). Catalysed by phosphoribosyl isomerase A: hisA (CATRI_08460).
(5) N-(5'-Phospho-D-1'-ribulosylformimino)-5-amino-1-(5''-phospho-D-ribosyl)-4-imidazolecarboxamide => D-erythro-1-(Imidazol-4-yl)glycerol 3-phosphate. N-(5'-Phospho-D-1'-ribulosylformimino)-5-amino-1-(5''-phospho-D-ribosyl)-4-imidazolecarboxamide + L-Glutamine <=> D-erythro-1-(Imidazol-4-yl)glycerol 3-phosphate + 1-(5'-Phosphoribosyl)-5-amino-4-imidazolecarboxamide + L-Glutamate (R04558, EC 4.3.2.10). Catalysed by imidazole glycerol-phosphate synthase subunit HisF: hisF (CATRI_08450); imidazole glycerol-phosphate synthase subunit HisH: hisH (CATRI_08465).
(6) D-erythro-1-(Imidazol-4-yl)glycerol 3-phosphate => 3-(Imidazol-4-yl)-2-oxopropyl phosphate. D-erythro-1-(Imidazol-4-yl)glycerol 3-phosphate <=> 3-(Imidazol-4-yl)-2-oxopropyl phosphate + H2O (R03457, EC 4.2.1.19). Catalysed by imidazoleglycerol-phosphate dehydratase: hisB (CATRI_08485).
(7) 3-(Imidazol-4-yl)-2-oxopropyl phosphate => L-Histidinol phosphate. L-Histidinol phosphate + 2-Oxoglutarate <=> 3-(Imidazol-4-yl)-2-oxopropyl phosphate + L-Glutamate (R03243, EC 2.6.1.9). Catalysed by histidinol-phosphate aminotransferase: pat (CATRI_00835), hisC (CATRI_08490).
(8) L-Histidinol phosphate => L-Histidinol. L-Histidinol phosphate + H2O <=> L-Histidinol + Orthophosphate (R03013, EC 3.1.3.15). Catalysed by histidinol-phosphatase: hisN (CATRI_03175).
(9) L-Histidinol => L-Histidinal. L-Histidinol + NAD+ <=> L-Histidinal + NADH + H+ (R03012, EC 1.1.1.23). Catalysed by histidinol dehydrogenase: hisD (CATRI_08495).
(10) L-Histidinal => L-Histidine. L-Histidinal + H2O + NAD+ <=> L-Histidine + NADH + H+ (R01163, EC 1.1.1.23). Catalysed by histidinol dehydrogenase: hisD.

Reaction sequence 5:
(1) Phosphoenolpyruvate + D-Erythrose 4-phosphate => 2-Dehydro-3-deoxy-D-arabino-heptonate 7-phosphate. Phosphoenolpyruvate + D-Erythrose 4-phosphate + H2O <=> 2-Dehydro-3-deoxy-D-arabino-heptonate 7-phosphate + Orthophosphate (R01826, EC 2.5.1.54). Catalysed by 3-deoxy-7-phosphoheptulonate synthase: aroG1 (CATRI_04155), aroG2 (CATRI_08780).
(2) 2-Dehydro-3-deoxy-D-arabino-heptonate 7-phosphate => 3-Dehydroquinate. 2-Dehydro-3-deoxy-D-arabino-heptonate 7-phosphate <=> 3-Dehydroquinate + Orthophosphate (R03083, EC 4.2.3.4). Catalysed by 3-dehydroquinate synthase: aroB (CATRI_07080).
(3) 3-Dehydroquinate => 3-Dehydroshikimate. 3-Dehydroquinate <=> 3-Dehydroshikimate + H2O (R03084, EC 4.2.1.10). Catalysed by 3-dehydroquinate dehydratase II: aroQ (CATRI_07075).
(4) 3-Dehydroshikimate => Shikimate. Shikimate + NADP+ <=> 3-Dehydroshikimate + NADPH + H+ (R02413, EC 1.1.1.25). Catalysed by shikimate dehydrogenase: CATRI_04880.
(5) Shikimate => Shikimate 3-phosphate. ATP + Shikimate <=> ADP + Shikimate 3-phosphate (R02412, EC 2.7.1.71). Catalysed by shikimate kinase: aroK (CATRI_07085).
(6) Shikimate 3-phosphate => 5-O-(1-Carboxyvinyl)-3-phosphoshikimate. Phosphoenolpyruvate + Shikimate 3-phosphate <=> Orthophosphate + 5-O-(1-Carboxyvinyl)-3-phosphoshikimate (R03460, EC 2.5.1.19). Catalysed by 3-phosphoshikimate 1-carboxyvinyltransferase: aroA (CATRI_03040).
(7) 5-O-(1-Carboxyvinyl)-3-phosphoshikimate => Chorismate. 5-O-(1-Carboxyvinyl)-3-phosphoshikimate <=> Chorismate + Orthophosphate (R01714, EC 4.2.3.5). Catalysed by chorismate synthase: aroC (CATRI_07090).

Reaction sequence 6:
(1) Chorismate => Anthranilate. Chorismate + Ammonia <=> Anthranilate + Pyruvate + H2O (R00985, EC 4.1.3.27). Catalysed by anthranilate synthase component I: trpE (CATRI_12985); anthranilate synthase component II: trpG (CATRI_12990). Alternatively: Chorismate + L-Glutamine <=> Anthranilate + Pyruvate + L-Glutamate (R00986, EC 4.1.3.27). Catalysed by anthranilate synthase component I: trpE; anthranilate synthase component II: trpG.
(2) Anthranilate => N-(5-Phospho-D-ribosyl)anthranilate. N-(5-Phospho-D-ribosyl)anthranilate + Diphosphate <=> Anthranilate + 5-Phospho-alpha-D-ribose 1-diphosphate (R01073, EC 2.4.2.18). Catalysed by anthranilate phosphoribosyltransferase: trpGD (CATRI_12995).
(3) N-(5-Phospho-D-ribosyl)anthranilate <=> 1-(2-Carboxyphenylamino)-1-deoxy-D-ribulose 5-phosphate (R03509, EC 5.3.1.24). Catalysed by indole-3-glycerol phosphate synthase / phosphoribosylanthranilate isomerase: trpC2 (CATRI_13000); phosphoribosyl isomerase A: hisA.
(4) 1-(2-Carboxyphenylamino)-1-deoxy-D-ribulose 5-phosphate => Indoleglycerol phosphate. 1-(2-Carboxyphenylamino)-1-deoxy-D-ribulose 5-phosphate <=> Indoleglycerol phosphate + CO2 + H2O (R03508, EC 4.1.1.48). Catalysed by indole-3-glycerol phosphate synthase: trpC1 (CATRI_08435); indole-3-glycerol phosphate synthase / phosphoribosylanthranilate isomerase: trpC2.
(5) Indoleglycerol phosphate => L-Tryptophan. L-Serine + Indoleglycerol phosphate <=> L-Tryptophan + D-Glyceraldehyde 3-phosphate + H2O (R02722, EC 4.2.1.20). Catalysed by tryptophan synthase alpha chain: trpA (CATRI_13010); tryptophan synthase beta chain: trpB1 (CATRI_11235), trpB2 (CATRI_13005).

Reaction sequence 7:
(1) Glycerone phosphate <=> D-Glyceraldehyde 3-phosphate. D-Glyceraldehyde 3-phosphate <=> Glycerone phosphate (R01015, EC 5.3.1.1). Catalysed by triosephosphate isomerase (TIM): tpiA (CATRI_06890).
(2) D-Glyceraldehyde 3-phosphate <=> 3-Phospho-D-glyceroyl phosphate. D-Glyceraldehyde 3-phosphate + Orthophosphate + NAD+ <=> 3-Phospho-D-glyceroyl phosphate + NADH + H+ (R01061, EC 1.2.1.12). Catalysed by glyceraldehyde 3-phosphate dehydrogenase (phosphorylating): gap1 (CATRI_03945), gap2 (CATRI_06900).
(3) 3-Phospho-D-glyceroyl phosphate <=> 3-Phospho-D-glycerate. ATP + 3-Phospho-D-glycerate <=> ADP + 3-Phospho-D-glyceroyl phosphate (R01512, EC 2.7.2.3). Catalysed by phosphoglycerate kinase: pgk (CATRI_06895).
(4) 3-Phospho-D-glycerate <=> 2-Phospho-D-glycerate. 2-Phospho-D-glycerate <=> 3-Phospho-D-glycerate (R01518, EC 5.4.2.11). Catalysed by 2,3-bisphosphoglycerate-dependent phosphoglycerate mutase: gpmA (CATRI_01530).
(5) 2-Phospho-D-glycerate <=> Phosphoenolpyruvate. 2-Phospho-D-glycerate <=> Phosphoenolpyruvate + H2O (R00658, EC 4.2.1.11). Catalysed by enolase 1/2/3: eno (CATRI_04065).
(6) Phosphoenolpyruvate => Pyruvate. ATP + Pyruvate <=> ADP + Phosphoenolpyruvate (R00200, EC 2.7.1.40). Catalysed by pyruvate kinase: pyk1 (CATRI_08425), pyk2 (CATRI_12570).

Reaction sequence 8:
(1) L-Glutamate => N-Acetyl-L-glutamate. Acetyl-CoA + L-Glutamate <=> CoA + N-Acetyl-L-glutamate (R00259, EC 2.3.1.1). Catalysed by glutamate N-acetyltransferase / amino-acid N-acetyltransferase: argJ (CATRI_05990); N-acetylglutamate synthase: CATRI_11715.
(2) N-Acetyl-L-glutamate => N-Acetyl-L-glutamate 5-phosphate. ATP + N-Acetyl-L-glutamate <=> ADP + N-Acetyl-L-glutamate 5-phosphate (R02649, EC 2.7.2.8). Catalysed by acetylglutamate kinase: argB (CATRI_05995).
(3) N-Acetyl-L-glutamate 5-phosphate => N-Acetyl-L-glutamate 5-semialdehyde. N-Acetyl-L-glutamate 5-semialdehyde + Orthophosphate + NADP+ <=> N-Acetyl-L-glutamate 5-phosphate + NADPH + H+ (R03443, EC 1.2.1.38). Catalysed by N-acetyl-gamma-glutamyl-phosphate reductase: argC (CATRI_05985).
(4) N-Acetyl-L-glutamate 5-semialdehyde => N-Acetylornithine. N-Acetylornithine + 2-Oxoglutarate <=> N-Acetyl-L-glutamate 5-semialdehyde + L-Glutamate (R02283, EC 2.6.1.11). Catalysed by acetylornithine/N-succinyldiaminopimelate aminotransferase: argD.
(5) N-Acetylornithine => L-Ornithine. N-Acetylornithine + L-Glutamate <=> L-Ornithine + N-Acetyl-L-glutamate (R02282, EC 2.3.1.35). Catalysed by glutamate N-acetyltransferase / amino-acid N-acetyltransferase: argJ.

Reaction sequence 9:
(1) D-Fructose 6-phosphate + D-Glyceraldehyde 3-phosphate <=> D-Erythrose 4-phosphate + D-Xylulose 5-phosphate (R01067, EC 2.2.1.1). Catalysed by transketolase: tkt (CATRI_06850).
(2) D-Erythrose 4-phosphate + D-Fructose 6-phosphate <=> Sedoheptulose 7-phosphate + D-Glyceraldehyde 3-phosphate. Sedoheptulose 7-phosphate + D-Glyceraldehyde 3-phosphate <=> D-Erythrose 4-phosphate + D-Fructose 6-phosphate (R08575, EC 2.2.1.2). Catalysed by transaldolase: tal (CATRI_06855).
(3) Sedoheptulose 7-phosphate + D-Glyceraldehyde 3-phosphate <=> D-Ribose 5-phosphate + D-Xylulose 5-phosphate (R01641, EC 2.2.1.1). Catalysed by transketolase: tkt.
(4) D-Xylulose 5-phosphate <=> D-Ribulose 5-phosphate. D-Ribulose 5-phosphate <=> D-Xylulose 5-phosphate (R01529, EC 5.1.3.1). Catalysed by ribulose-phosphate 3-epimerase: rpe (CATRI_06950).
(5) D-Ribulose 5-phosphate <=> D-Ribose 5-phosphate. D-Ribose 5-phosphate <=> D-Ribulose 5-phosphate (R01056, EC 5.3.1.6). Catalysed by ribose 5-phosphate isomerase B: rpiB (CATRI_09910).

Reaction sequence 10:
(1) 3-Phospho-D-glycerate <=> 3-Phosphonooxypyruvate. 3-Phospho-D-glycerate + NAD+ <=> 3-Phosphonooxypyruvate + NADH + H+ (R01513, EC 1.1.1.95). Catalysed by D-3-phosphoglycerate dehydrogenase / 2-oxoglutarate reductase: serA (CATRI_05610).
(2) 3-Phosphonooxypyruvate <=> O-Phospho-L-serine. O-Phospho-L-serine + 2-Oxoglutarate <=> 3-Phosphonooxypyruvate + L-Glutamate (R04173, EC 2.6.1.52). Catalysed by phosphoserine aminotransferase: serC (CATRI_03380).
(3) O-Phospho-L-serine => L-Serine. O-Phospho-L-serine + H2O <=> L-Serine + Orthophosphate (R00582, EC 3.1.3.3). Catalysed by phosphoserine phosphatase: serB3 (CATRI_10720).

Reaction sequence 11:
(1) Oxaloacetate + Acetyl-CoA => Citrate. Citrate + CoA <=> Acetyl-CoA + H2O + Oxaloacetate (R00351, EC 2.3.3.1, 2.3.3.5). Catalysed by citrate synthase: gltA2 (CATRI_03385); 2-methylcitrate synthase: prpC2 (CATRI_02680).
(2) Citrate => Isocitrate. Citrate <=> cis-Aconitate + H2O (R01325, EC 4.2.1.3). Catalysed by aconitate hydratase A / 2-methylisocitrate dehydratase: acn (CATRI_06730). Then: Isocitrate <=> cis-Aconitate + H2O (R01900, EC 4.2.1.3). Catalysed by aconitate hydratase A / 2-methylisocitrate dehydratase: acn. Alternatively: Citrate <=> Isocitrate (R01324, EC 4.2.1.3). Catalysed by aconitate hydratase A / 2-methylisocitrate dehydratase: acn.
(3) Isocitrate => 2-Oxoglutarate. Isocitrate + NADP+ <=> Oxalosuccinate + NADPH + H+ (R01899, EC 1.1.1.42). Catalysed by isocitrate dehydrogenase: icd (CATRI_02555). Then: Oxalosuccinate <=> 2-Oxoglutarate + CO2 (R00268, EC 1.1.1.42). Catalysed by isocitrate dehydrogenase: icd. Alternatively: Isocitrate + NADP+ <=> 2-Oxoglutarate + CO2 + NADPH + H+ (R00267, EC 1.1.1.42). Catalysed by isocitrate dehydrogenase: icd.

Reaction sequence 12:
(1) L-Glutamate => L-Glutamyl 5-phosphate. ATP + L-Glutamate <=> ADP + L-Glutamyl 5-phosphate (R00239, EC 2.7.2.11). Catalysed by glutamate 5-kinase: proB (CATRI_09650).
(2) L-Glutamyl 5-phosphate => L-Glutamate 5-semialdehyde. L-Glutamate 5-semialdehyde + Orthophosphate + NADP+ <=> L-Glutamyl 5-phosphate + NADPH + H+ (R03313, EC 1.2.1.41). Catalysed by glutamate-5-semialdehyde dehydrogenase: proA (CATRI_09640).
(3) L-Glutamate 5-semialdehyde => (S)-1-Pyrroline-5-carboxylate. L-Glutamate 5-semialdehyde <=> (S)-1-Pyrroline-5-carboxylate + H2O (R03314). Non-enzymatic.
(4) (S)-1-Pyrroline-5-carboxylate => L-Proline. L-Proline + NADP+ <=> (S)-1-Pyrroline-5-carboxylate + NADPH + H+ (R01251, EC 1.5.1.2). Catalysed by pyrroline-5-carboxylate reductase: proC (CATRI_01585).

Reaction sequence 13:
(1) Carbamoyl phosphate + L-Ornithine => L-Citrulline. Carbamoyl phosphate + L-Ornithine <=> Orthophosphate + L-Citrulline (R01398, EC 2.1.3.3). Catalysed by ornithine carbamoyltransferase: argF (CATRI_06005).
(2) L-Citrulline + L-Aspartate => N-(L-Arginino)succinate. ATP + L-Citrulline + L-Aspartate <=> AMP + Diphosphate + N-(L-Arginino)succinate (R01954, EC 6.3.4.5). Catalysed by argininosuccinate synthase: argG (CATRI_06015).
(3) N-(L-Arginino)succinate => L-Arginine + Fumarate. N-(L-Arginino)succinate <=> Fumarate + L-Arginine (R01086, EC 4.3.2.1). Catalysed by argininosuccinate lyase: argH (CATRI_06020).

Reaction sequence 14:
(1) L-Serine => O-Acetyl-L-serine. L-Serine + Acetyl-CoA <=> O-Acetyl-L-serine + CoA (R00586, EC 2.3.1.30). Catalysed by serine O-acetyltransferase: cysE (CATRI_10960).
(2) O-Acetyl-L-serine + Hydrogen sulfide => L-Cysteine. O-Acetyl-L-serine + Hydrogen sulfide <=> L-Cysteine + Acetate (R00897, EC 2.5.1.47). Catalysed by cysteine synthase: cysK1 (CATRI_10955).

Reaction sequence 15:
(1) Chorismate <=> Prephenate (R01715, EC 5.4.99.5). Catalysed by chorismate mutase: CATRI_03500.
(2) Prephenate => Phenylpyruvate. Prephenate <=> Phenylpyruvate + H2O + CO2 (R01373, EC 4.2.1.51). Catalysed by prephenate dehydratase: pheA (CATRI_12540).
(3) Phenylpyruvate => L-Phenylalanine. L-Phenylalanine + 2-Oxoglutarate <=> Phenylpyruvate + L-Glutamate (R00694, EC 2.6.1.9). Catalysed by histidinol-phosphate aminotransferase: pat, hisC.

Reaction sequence 16:
(1) Chorismate => Prephenate. Reaction R01715 (CATRI_03500), as in step 1 of reaction sequence 15.
(2) Prephenate => 3-(4-Hydroxyphenyl)pyruvate. Prephenate + NAD+ <=> 3-(4-Hydroxyphenyl)pyruvate + CO2 + NADH + H+ (R01728, EC 1.3.1.12). Catalysed by prephenate dehydrogenase: CATRI_00920.
(3) 3-(4-Hydroxyphenyl)pyruvate => L-Tyrosine. L-Tyrosine + 2-Oxoglutarate <=> 3-(4-Hydroxyphenyl)pyruvate + L-Glutamate (R00734, EC 2.6.1.9). Catalysed by histidinol-phosphate aminotransferase: pat, hisC.

Reaction sequence 17 (genes listed for only part of it):
(1) Pyruvate => (R)-2-Methylmalate. Reaction R07399. No gene is listed for this step.
(2) (R)-2-Methylmalate => 2-Methylmaleate. (R)-2-Methylmalate <=> 2-Methylmaleate + H2O (R03896, EC 4.2.1.35). Catalysed by 3-isopropylmalate/(R)-2-methylmalate dehydratase large subunit: leuC (CATRI_05720); 3-isopropylmalate/(R)-2-methylmalate dehydratase small subunit: leuD (CATRI_05725).
(3) 2-Methylmaleate => D-erythro-3-Methylmalate. 2-Methylmaleate + H2O <=> D-erythro-3-Methylmalate (R03898, EC 4.2.1.35). Catalysed by 3-isopropylmalate/(R)-2-methylmalate dehydratase large subunit: leuC; 3-isopropylmalate/(R)-2-methylmalate dehydratase small subunit: leuD.
(4) D-erythro-3-Methylmalate => 2-Oxobutanoate. 2-Oxobutanoate + CO2 + NADH + H+ <=> D-erythro-3-Methylmalate + NAD+ (R00994, EC 1.1.1.85). Catalysed by 3-isopropylmalate dehydrogenase: leuB (CATRI_05645).

Reaction sequence 18 (genes listed for only part of it):
(1) D-Ribulose 5-phosphate + Formaldehyde <=> D-arabino-Hex-3-ulose 6-phosphate. Reaction R05338. No gene is listed for this step.
(2) D-arabino-Hex-3-ulose 6-phosphate <=> D-Fructose 6-phosphate. Reaction R05339. No gene is listed for this step.
(3) D-Fructose 6-phosphate <=> D-Fructose 1,6-bisphosphate. ATP + D-Fructose 6-phosphate <=> ADP + D-Fructose 1,6-bisphosphate (R00756, EC 2.7.1.11). Catalysed by ATP-dependent phosphofructokinase / diphosphate-dependent phosphofructokinase: pfkA (CATRI_05485).
(4) D-Fructose 1,6-bisphosphate <=> D-Glyceraldehyde 3-phosphate. D-Fructose 1,6-bisphosphate <=> Glycerone phosphate + D-Glyceraldehyde 3-phosphate (R01068, EC 4.1.2.13). Catalysed by fructose-bisphosphate aldolase, class II: fba (CATRI_11825).

Further reactions:
  L-2-Amino-6-oxoheptanedioate => meso-2,6-Diaminoheptanedioate. meso-2,6-Diaminoheptanedioate + NADP+ + H2O <=> L-2-Amino-6-oxoheptanedioate + Ammonia + NADPH + H+ (R02755, EC 1.4.1.16). Catalysed by diaminopimelate dehydrogenase: ddh (CATRI_11280).
  L-Threonine => 2-Oxobutanoate. L-Threonine <=> 2-Oxobutanoate + Ammonia (R00996, EC 4.3.1.19). Catalysed by threonine dehydratase: ilvA (CATRI_08585).
  L-Methionine => S-Adenosyl-L-methionine. Orthophosphate + Diphosphate + S-Adenosyl-L-methionine <=> ATP + L-Methionine + H2O (R00177, EC 2.5.1.6). Catalysed by S-adenosylmethionine synthetase: metK (CATRI_06980).
  S-Adenosyl-L-homocysteine => S-Ribosyl-L-homocysteine. S-Adenosyl-L-homocysteine + H2O <=> S-Ribosyl-L-homocysteine + Adenine (R00194, EC 3.2.2.9). Catalysed by adenosylhomocysteine nucleosidase: mtnN (CATRI_12120).
  O-Phospho-L-homoserine => L-Threonine. O-Phospho-L-homoserine + H2O <=> L-Threonine + Orthophosphate (R01466, EC 4.2.3.1). Catalysed by threonine synthase: thrC (CATRI_09030).
  L-Arogenate => L-Phenylalanine. L-Arogenate <=> L-Phenylalanine + H2O + CO2 (R00691, EC 4.2.1.51). Catalysed by prephenate dehydratase: pheA.
  D-Ribose 5-phosphate => 5-Phospho-alpha-D-ribose 1-diphosphate. ATP + D-Ribose 5-phosphate <=> AMP + 5-Phospho-alpha-D-ribose 1-diphosphate (R01049, EC 2.7.6.1). Catalysed by ribose-phosphate pyrophosphokinase: prs (CATRI_03980).
  Pyruvate => Oxaloacetate. ATP + Pyruvate + HCO3- <=> ADP + Orthophosphate + Oxaloacetate (R00344, EC 6.4.1.1). Catalysed by pyruvate carboxylase: cfiB (CATRI_02685).
  3-Methyl-2-oxobutanoic acid => alpha-Isopropylmalate. alpha-Isopropylmalate + CoA <=> Acetyl-CoA + 3-Methyl-2-oxobutanoic acid + H2O (R01213, EC 2.3.3.13). Catalysed by 2-isopropylmalate synthase: leuA (CATRI_01050).
  alpha-Isopropylmalate => (2R,3S)-3-Isopropylmalate. (2R,3S)-3-Isopropylmalate <=> alpha-Isopropylmalate (R10170, EC 4.2.1.33). Catalysed by 3-isopropylmalate/(R)-2-methylmalate dehydratase large subunit: leuC; 3-isopropylmalate/(R)-2-methylmalate dehydratase small subunit: leuD.
  (2R,3S)-3-Isopropylmalate => 4-Methyl-2-oxopentanoate. (2R,3S)-3-Isopropylmalate + NAD+ <=> 4-Methyl-2-oxopentanoate + CO2 + NADH + H+ (R10052, EC 1.1.1.85). Catalysed by 3-isopropylmalate dehydrogenase: leuB.
  L-Aspartate => L-Asparagine. ATP + L-Aspartate + L-Glutamine + H2O <=> AMP + Diphosphate + L-Asparagine + L-Glutamate (R00578, EC 6.3.5.4). Catalysed by asparagine synthase (glutamine-hydrolysing): asnB (CATRI_08865).
  L-Glutamate => L-Glutamine. ATP + L-Glutamate + Ammonia <=> ADP + Orthophosphate + L-Glutamine (R00253, EC 6.3.1.2). Catalysed by glutamine synthetase: glnA1 (CATRI_08960), glnA2 (CATRI_09055).
  L-Glutamine => L-Glutamate. 2 L-Glutamate + NADP+ <=> L-Glutamine + 2-Oxoglutarate + NADPH + H+ (R00114, EC 1.4.1.13). Catalysed by glutamate synthase (NADPH) large chain: gltB1 (CATRI_00710); glutamate synthase (NADPH) small chain: gltB2 (CATRI_00715).
  Glycine <=> L-Serine. 5,10-Methylenetetrahydrofolate + Glycine + H2O <=> Tetrahydrofolate + L-Serine (R00945, EC 2.1.2.1). Catalysed by glycine hydroxymethyltransferase: glyA1 (CATRI_04175).
  L-Serine => Pyruvate. L-Serine <=> Pyruvate + Ammonia (R00220, EC 4.3.1.17, 4.3.1.19). Catalysed by L-serine dehydratase: sdaB (CATRI_07160); threonine dehydratase: ilvA.
  2-Oxoglutarate <=> L-Glutamate. L-Alanine + 2-Oxoglutarate <=> Pyruvate + L-Glutamate (R00258, EC 2.6.1.2). Catalysed by alanine-synthesizing transaminase: alaA (CATRI_12245).
  (S)-1-Pyrroline-5-carboxylate => L-Proline. L-Proline + NAD+ <=> (S)-1-Pyrroline-5-carboxylate + NADH + H+ (R01248, EC 1.5.1.2). Catalysed by pyrroline-5-carboxylate reductase: proC.
  O-Phospho-L-serine => L-Cysteine. O-Phospho-L-serine + Hydrogen sulfide <=> L-Cysteine + Orthophosphate (R07274, EC 2.5.1.47). Catalysed by cysteine synthase: cysK1.
  L-Histidinol => L-Histidine. L-Histidinol + 2 NAD+ + H2O <=> L-Histidine + 2 NADH + 2 H+ (R01158, EC 1.1.1.23). Catalysed by histidinol dehydrogenase: hisD.
  L-Leucine <=> 4-Methyl-2-oxopentanoate. L-Leucine + 2-Oxoglutarate <=> 4-Methyl-2-oxopentanoate + L-Glutamate (R01090, EC 2.6.1.42). Catalysed by branched-chain amino acid aminotransferase: ilvE1.

The pathway described above: Biosynthesis of amino acids - Corynebacterium atrinae
KEGG pathway catr01230
Class: Pathway map

This map presents a modular architecture of the biosynthesis pathways of twenty amino acids, which may be viewed as consisting of the core part and its extensions. The core part is the KEGG module for conversion of three-carbon compounds from glyceraldehyde-3P to pyruvate, together with the pathways around serine and glycine. This KEGG module is the most conserved one in the KEGG MODULE database and is found in almost all the completely sequenced genomes. The extensions are the pathways containing the reaction modules RM001, RM033, RM032, and RM002 for biosynthesis of branched-chain amino acids (left) and basic amino acids (bottom), and the pathways for biosynthesis of histidine and aromatic amino acids (top right). It is interesting to note that the so-called essential amino acids that cannot be synthesized in human and other organisms generally appear in these extensions. Furthermore, the bottom extension of basic amino acids appears to be most divergent containing multiple pathways for lysine biosynthesis and multiple gene sets for arginine biosynthesis.

Modules complete in this genome:
  Lysine biosynthesis, DAP dehydrogenase pathway, aspartate => lysine (M00526)
  Valine/isoleucine biosynthesis, pyruvate => valine / 2-oxobutanoate => isoleucine (M00019)
  Serine biosynthesis, glycerate-3P => serine (M00020)
  Cysteine biosynthesis, serine => cysteine (M00021)
  Shikimate pathway, phosphoenolpyruvate + erythrose-4P => chorismate (M00022)
  Tryptophan biosynthesis, chorismate => tryptophan (M00023)
  Histidine biosynthesis, PRPP => histidine (M00026)
  Ornithine biosynthesis, glutamate => ornithine (M00028)
  Citrate cycle, first carbon oxidation, oxaloacetate => 2-oxoglutarate (M00010)
  Glycolysis, core module involving three-carbon compounds (M00002)
  PRPP biosynthesis, ribose-5P => PRPP (M00005)
  Pentose phosphate pathway, non-oxidative phase, fructose-6P => ribose-5P (M00007)
  Proline biosynthesis, glutamate => proline (M00015)
  Lysine biosynthesis, succinyl-DAP pathway, aspartate => lysine (M00016)
  Methionine biosynthesis, aspartate => homoserine => methionine (M00017)
  Threonine biosynthesis, aspartate => homoserine => threonine (M00018)
  Isoleucine biosynthesis, threonine => 2-oxobutanoate => isoleucine (M00570)
  Leucine biosynthesis, 2-oxoisovalerate => 2-oxoisocaproate (M00432)
  Arginine biosynthesis, ornithine => arginine (M00844)
